AGORA2 Photobacterium damselae Phdp Wu 1: Unassigned
Organism: Photobacterium damselae Phdp Wu 1
5 reactions and 4 genes.
Reactions are grouped by the subsystem they have in other AGORA2 strains.

- ATP + H+ + Propionate -> Propinol adenylate + Diphosphate in the cytoplasm. Propanoate:CoA ligase (AMP-forming) irreversible, encoded by BST98_RS13535.
- Propinol adenylate + CoA <-> AMP + H+ + Propanoyl-CoA in the cytoplasm. Propinol Adenylate:Coa Ligase (AMP-Forming) Ec:6.2.1.17 Ec:6.2.1.1, encoded by BST98_RS13535. MetaNetX MNXR5630.
- ATP + D-glycerate -> 3-Phospho-D-glycerate + ADP + H+ in the cytoplasm. ATP:(R)-Glycerate 3-Phosphotransferase Ec:2.7.1.31, encoded by BST98_RS00585 or BST98_RS02020. MetaNetX MNXR2756.
- Isocitrate + NADP+ <-> oxalatosuccinate(3-) + H+ + NADPH in the cytoplasm. Isocitrate:NADP+ Oxidoreductase (Decarboxylating) Ec:1.1.1.42, encoded by BST98_RS04995. KEGG R01899; MetaNetX MNXR105340.
- oxalatosuccinate(3-) + H+ -> 2-Oxoglutarate + CO2 in the cytoplasm. Oxalosuccinate:NADP+ Oxidoreductase (Decarboxylating) Ec:1.1.1.42, encoded by BST98_RS04995. KEGG R00268; MetaNetX MNXR105305.

Genes: BST98_RS04995, BST98_RS13535, BST98_RS00585, BST98_RS02020